# Cardiolipin Biosynthesis CL(20:3(11Z,14Z,17Z)/18:1(9Z)/20:2(11Z,14Z)/18:4(6Z,9Z,12Z,15Z)) (SMP0240794)

Organism: Homo sapiens
Category: Metabolite Pathway / Metabolic

## Reactions among these elements
1. Dihydroxyacetone phosphate + NADH => Glycerol 3-phosphate + NAD; enzyme: Glycerol-3-phosphate dehydrogenase [NAD(+)], cytoplasmic (GPD1)

## Proteins
Glycerol-3-phosphate dehydrogenase [NAD(+)], cytoplasmic (GPD1, P21695); 1-Acyl-sn-glycerol-3-phosphate acyltransferase epsilon (AGPAT5, Q9NUQ2); Phosphatidate cytidylyltransferase 2 (CDS2, O95674); CDP-diacylglycerol--glycerol-3-phosphate 3-phosphatidyltransferase, mitochondrial (PGS1, Q32NB8); Phosphatidylglycerophosphatase and protein-tyrosine phosphatase 1 (PTPMT1, Q8WUK0); Cardiolipin synthase (CRLS1, Q9UJA2); Glycerol-3-phosphate acyltransferase

## Genes in the diagram
GPAM

## Metabolites
Coenzyme A; Cytidine monophosphate; Cytidine triphosphate; Dihydroxyacetone phosphate; Eicosatrienoyl-CoA; Glycerol 3-phosphate; Hydrogen Ion; NAD; NADH; Oleoyl-CoA; PG(16:0/16:0); Phosphate; Pyrophosphate; Water

## Summary
Cardiolipin (CL) is an important component of the inner mitochondrial membrane where it constitutes about 20% of the total lipid composition. It is essential for the optimal function of numerous enzymes that are involved in mitochondrial energy metabolism (Wikipedia). Cardiolipin biosynthesis occurs mainly in the mitochondria, but there also exists an alternative synthesis route for CDP-diacylglycerol that takes place in the endoplasmic reticulum. This second route may supplement this pathway. All membrane-localized enzymes are coloured dark green in the image. First, dihydroxyacetone phosphate (or glycerone phosphate) from glycolysis is used by the cytosolic enzyme glycerol-3-phosphate dehydrogenase [NAD(+)] to synthesize sn-glycerol 3-phosphate. Second, the mitochondrial outer membrane enzyme glycerol-3-phosphate acyltransferase esterifies an acyl-group to the sn-1 position of sn-glycerol 3-phosphate to form 1-acyl-sn-glycerol 3-phosphate (lysophosphatidic acid or LPA). Third, the enzyme 1-acyl-sn-glycerol-3-phosphate acyltransferase converts LPA into phosphatidic acid (PA or 1,2-diacyl-sn-glycerol 3-phosphate) by esterifying an acyl-group to the sn-2 position of the glycerol backbone. PA is then transferred to the inner mitochondrial membrane to continue cardiolipin synthesis. Fourth, magnesium-dependent phosphatidate cytidylyltransferase catalyzes the conversion of PA into CDP-diacylglycerol. Fifth, CDP-diacylglycerol--glycerol-3-phosphate 3-phosphatidyltransferase synthesizes phosphatidylglycerophosphate (PGP). Sixth, phosphatidylglycerophosphatase and protein-tyrosine phosphatase dephosphorylates PGP to form phosphatidylglycerol (PG). Last, cardiolipin synthase catalyzes the synthesis of cardiolipin by transferring a phosphatidyl group from a second CDP-diacylglycerol to PG. It requires a divalent metal cation cofactor.

## References
PMID 16678169, PMID 21173190, PMID 22409430, PMID 18238778, PMID 16460752, PMID 24549054, PMID 7772607, PMID 14702039, PMID 17974005